Organism: Homo sapiens
Category: Metabolic

Summary
A triglyceride (TG, triacylglycerol, TAG, or triacylglyceride) is an ester derived from glycerol and three fatty acids. Triglycerides are the main constituents of body fat in humans and other animals, as well as vegetable fat. They are also present in the blood to enable the bidirectional transference of adipose fat and blood glucose from the liver, and are a major component of human skin oils. (Wikipedia) De novo biosynthesis of triglycerides is also known as the phosphatidic acid pathway, and it is mainly associated with the liver and adipose tissue. All membrane-localized enzymes are coloured dark green in the image. First, dihydroxyacetone phosphate (or glycerone phosphate) from glycolysis is used by the cytosolic enzyme glycerol-3-phosphate dehydrogenase [NAD(+)] to synthesize sn-glycerol 3-phosphate. Second, the mitochondrial outer membrane enzyme glycerol-3-phosphate acyltransferase esterifies an acyl-group to the sn-1 position of sn-glycerol 3-phosphate to form 1-acyl-sn-glycerol 3-phosphate (lysophosphatidic acid or LPA). The next three steps are localized to the endoplasmic reticulum membrane. The enzyme 1-acyl-sn-glycerol-3-phosphate acyltransferase converts LPA into phosphatidic acid (1,2-diacyl-sn-glycerol 3-phosphate) by esterifying an acyl-group to the sn-2 position of the glycerol backbone. Next, magnesium-dependent phosphatidate phosphatase catalyzes the conversion of phosphatidic acid into diacylglycerol. Last, the enzyme diacylglycerol O-acyltransferase synthesizes triacylglycerol from diacylglycerol and a fatty acyl-CoA.

Reactions
1. NADH + Dihydroxyacetone phosphate + Hydrogen Ion => NAD + Glycerol 3-phosphate; catalyst: Glycerol-3-phosphate dehydrogenase [NAD(+)], cytoplasmic (GPD1)
2. Eicosanoyl-CoA + Glycerol 3-phosphate => Coenzyme A + LPA(20:0/0:0); catalyst: Glycerol-3-phosphate acyltransferase 1, mitochondrial (GPAM)
3. LPA(20:0/0:0) + Eicosatetraenoyl-CoA => Coenzyme A + PA(20:0/20:4(8Z,11Z,14Z,17Z)); catalyst: 1-acyl-sn-glycerol-3-phosphate acyltransferase alpha (AGPAT1)
4. PA(20:0/20:4(8Z,11Z,14Z,17Z)) + Water => DG(20:0/20:4(8Z,11Z,14Z,17Z)/0:0) + Phosphate; catalyst: Phosphatidate phosphatase LPIN1 (LPIN1)
5. Eicosanoyl-CoA + DG(20:0/20:4(8Z,11Z,14Z,17Z)/0:0) => Coenzyme A + TG(20:0/20:4(8Z,11Z,14Z,17Z)/20:0); catalyst: Diacylglycerol O-acyltransferase 1 (DGAT1)

Linked pathways
Glycolysis via Dihydroxyacetone phosphate

Proteins
Glycerol-3-phosphate acyltransferase 1, mitochondrial (GPAM, Q9HCL2); Glycerol-3-phosphate dehydrogenase [NAD(+)], cytoplasmic (GPD1, P21695); 1-acyl-sn-glycerol-3-phosphate acyltransferase alpha (AGPAT1, Q99943); Diacylglycerol O-acyltransferase 1 (DGAT1, O75907); Phosphatidate phosphatase LPIN1 (LPIN1, Q14693)

Metabolites
Coenzyme A; DG(20:0/20:4(8Z,11Z,14Z,17Z)/0:0); Dihydroxyacetone phosphate; Eicosanoyl-CoA; Eicosatetraenoyl-CoA; Glycerol 3-phosphate; Hydrogen Ion; LPA(20:0/0:0); NAD; NADH; PA(20:0/20:4(8Z,11Z,14Z,17Z)); Phosphate; TG(20:0/20:4(8Z,11Z,14Z,17Z)/20:0); Water

References
PMID 18238778, PMID 21873652, PMID 16214399, PMID 8944226, PMID 24549054, PMID 7772607, PMID 14702039, PMID 17974005

Pathway: De Novo Triacylglycerol Biosynthesis TG(20:0/20:4(8Z,11Z,14Z,17Z)/20:0) (SMP0019386, PW020261)